Arginine and proline metabolism in Anaerococcus obesiensis == vaginalis (metagenomic species pangenome msp_1336)
Subsystem of Gut microbiome atlas model msp_1336, a genome-scale metabolic model of Anaerococcus obesiensis == vaginalis (metagenomic species pangenome msp_1336). It holds 20 reactions.
The model file names no subsystems; reactions are grouped by the subsystem or pathway that their identifiers have in BiGG, VMH, KEGG or MetaCyc, so a group may be only a fragment of its pathway.

1. L-Arginine iminohydrolase, EC 3.5.3.6
   H2O + L-Arginine -> NH3 + Citrulline  (cytosol)

2. L-Arginine carboxy-lyase, EC 4.1.1.19
   L-Arginine + H+ -> CO2 + Agmatine  (cytosol)

3. Agmatine amidinohydrolase, EC 3.5.3.11
   H2O + Agmatine -> Urea + Putrescine  (cytosol)

4. Acetyl-CoA:alkane-alpha,omega-diamine N-acetyltransferase, EC 2.3.1.57
   Acetyl-CoA + Putrescine -> CoA + H+ + N-Acetylputrescine  (cytosol)

5. putrescine:2-oxoglutarate aminotransferase, EC 2.6.1.29, 2.6.1.82
   2-Oxoglutarate + Putrescine <-> L-Glutamate + 4-Aminobutanal  (cytosol)

6. ATP:L-glutamate 5-phosphotransferase, EC 2.7.2.11
   ATP + L-Glutamate + H+ <-> ADP + L-Glutamyl 5-phosphate  (cytosol)

7. L-Glutamate-5-semialdehyde:NADP+ 5-oxidoreductase (phosphorylationg), EC 1.2.1.41
   NADP + Phosphate + L-Glutamate5-semialdehyde <-> NADPH + L-Glutamyl 5-phosphate  (cytosol)

8. 4-Aminobutyraldehyde:NAD+ oxidoreductase, EC 1.2.1.3
   H2O + NADP + 4-Aminobutanal -> NADPH + 2 H+ + GABA  (cytosol)

9. L-Histidine:4-aminobutanoate ligase (AMP-forming), EC 6.3.2.11
   ATP + L-Histidine + GABA -> PPi + AMP + Homocarnosine  (cytosol)

10. 4-aminobutanal:NAD+ 1-oxidoreductase, EC 1.2.1.19, 1.2.1.3
   H2O + NAD + 4-Aminobutanal -> NADH + 2 H+ + GABA  (cytosol)

11. N2-Acetyl-L-ornithine amidohydrolase, EC 3.5.1.14, 3.5.1.16
   H2O + N-Acetylornithine -> Acetate + Ornithine  (cytosol)

12. L-Ornithine carboxy-lyase, EC 4.1.1.17
   Ornithine + H+ -> CO2 + Putrescine  (cytosol)

13. Carbamoyl-phosphate:L-ornithine carbamoyltransferase, EC 2.1.3.3
   Ornithine + Carbamoylphosphate -> Phosphate + 2 H+ + Citrulline  (cytosol)

14. L-Proline:NAD+ 5-oxidoreductase, EC 1.5.1.2
   NAD + L-Proline <-> NADH + H+ + 1-Pyrroline-5-carboxylate  (cytosol)

15. L-Proline:NADP+ 5-oxidoreductase, EC 1.5.1.2
   NADP + L-Proline <-> NADPH + H+ + 1-Pyrroline-5-carboxylate  (cytosol)

16. ATP:N-acetyl-L-glutamate 5-phosphotransferase, EC 2.7.2.8
   ATP + H+ + N-Acetyl-L-glutamate <-> ADP + n-acetylglutamyl-phosphate  (cytosol)

17. trans-4-Hydroxy-L-proline:NAD+ 5-oxidoreductase, EC 1.5.1.2, 1.5.1.12
   NAD + trans-4-Hydroxy-L-proline <-> NADH + H+ + 3-Hydroxy-L-1-pyrroline-5-carboxylate  (cytosol)

18. trans-4-Hydroxy-L-proline:NADP+ 5-oxidoreductase, EC 1.5.1.2, 1.5.1.12
   NADP + trans-4-Hydroxy-L-proline <-> NADPH + H+ + 3-Hydroxy-L-1-pyrroline-5-carboxylate  (cytosol)

19. N4-Acetylaminobutanal:NAD+ oxidoreductase, EC 1.2.1.3
   H2O + NAD + N4-Acetylaminobutanal -> NADH + 2 H+ + 4-Acetamidobutanoate  (cytosol)

20. carbamoyl-phosphate:N2-acetyl-L-ornithine carbamoyltransferase, EC 2.1.3.9
   Carbamoylphosphate + N-Acetylornithine -> Phosphate + 2 H+ + N-Acetyl-L-citrulline  (cytosol)